# De Novo Triacylglycerol Biosynthesis TG(14:0/18:3(6Z,9Z,12Z)/18:3(6Z,9Z,12Z)) (SMP0088140, PW089159)

Organism: Rattus norvegicus
Category: Metabolic

## Reactions
1. NADH + Dihydroxyacetone phosphate + Hydrogen Ion => NAD + Glycerol 3-phosphate; catalyst: Glycerol-3-phosphate dehydrogenase [NAD(+)], cytoplasmic (Gpd1l)
2. Tetradecanoyl-CoA + Glycerol 3-phosphate => Coenzyme A + LPA(14:0/0:0); catalyst: Glycerol-3-phosphate acyltransferase 2, mitochondrial (Gpat2)
3. Transport: LPA(14:0/0:0) [Mitochondrial Outer Membrane] => LPA(14:0/0:0) [Endoplasmic Reticulum Membrane]
4. LPA(14:0/0:0) + gamma-Linolenoyl-CoA => Coenzyme A + PA(14:0/18:3(6Z,9Z,12Z)); catalyst: 1-acylglycerol-3-phosphate O-acyltransferase 1
5. Water + PA(14:0/18:3(6Z,9Z,12Z)) => DG(14:0/18:3(6Z,9Z,12Z)/0:0) + Phosphate; catalyst: Lipin 2
6. DG(14:0/18:3(6Z,9Z,12Z)/0:0) + gamma-Linolenoyl-CoA => Coenzyme A + TG(14:0/18:3(6Z,9Z,12Z)/18:3(6Z,9Z,12Z)); catalyst: Diacylglycerol O-acyltransferase (Dgat1)

## Linked pathways
Glycolysis via Dihydroxyacetone phosphate

## Proteins
Glycerol-3-phosphate dehydrogenase [NAD(+)] (Gpd1l, D3ZAP9); Glycerol-3-phosphate acyltransferase 2, mitochondrial (Gpat2, D3ZI76); 1-acylglycerol-3-phosphate O-acyltransferase 1; Lipin 2; Diacylglycerol O-acyltransferase 1 (Dgat1, Q9ERM3)

## Metabolites
Coenzyme A; DG(14:0/18:3(6Z,9Z,12Z)/0:0); Dihydroxyacetone phosphate; Glycerol 3-phosphate; Hydrogen Ion; LPA(14:0/0:0); NAD; NADH; PA(14:0/18:3(6Z,9Z,12Z)); Phosphate; TG(14:0/18:3(6Z,9Z,12Z)/18:3(6Z,9Z,12Z)); Tetradecanoyl-CoA; Water; gamma-Linolenoyl-CoA

## Description
A triglyceride (TG, triacylglycerol, TAG, or triacylglyceride) is an ester derived from glycerol and three fatty acids. Triglycerides are the main constituents of body fat in humans and other animals, as well as vegetable fat. They are also present in the blood to enable the bidirectional transference of adipose fat and blood glucose from the liver, and are a major component of human skin oils (Wikipedia). De novo biosynthesis of triglycerides is also known as the phosphatidic acid pathway, and it is mainly associated with the liver and adipose tissue. All membrane-localized enzymes are coloured dark green in the image. First, dihydroxyacetone phosphate (or glycerone phosphate) from glycolysis is used by the cytosolic enzyme glycerol-3-phosphate dehydrogenase [NAD(+)] to synthesize sn-glycerol 3-phosphate. Second, the mitochondrial outer membrane enzyme glycerol-3-phosphate acyltransferase esterifies an acyl-group to the sn-1 position of sn-glycerol 3-phosphate to form 1-acyl-sn-glycerol 3-phosphate (lysophosphatidic acid or LPA). The next three steps are localized to the endoplasmic reticulum membrane. The enzyme 1-acyl-sn-glycerol-3-phosphate acyltransferase converts LPA into phosphatidic acid (1,2-diacyl-sn-glycerol 3-phosphate) by esterifying an acyl-group to the sn-2 position of the glycerol backbone. Next, magnesium-dependent phosphatidate phosphatase catalyzes the conversion of phosphatidic acid into diacylglycerol. Last, the enzyme diacylglycerol O-acyltransferase synthesizes triacylglycerol from diacylglycerol and a fatty acyl-CoA.